iCN718 strain model 470.2673: GLN transport
Organism: Acinetobacter baumannii strain 470.2673
3 reactions.

1. L-glutamine transport via diffusion (GLNt)
   L-Glutamine [extracellular space] => L-Glutamine [cytosol]

2. L-glutamine transport via ABC system (GLNabc), EC 3.6.3.21
   ATP C10H12N5O13P3 [cytosol] + L-Glutamine [extracellular space] + H2O [cytosol] => ADP C10H12N5O10P2 [cytosol] + L-Glutamine [cytosol] + H+ [cytosol] + Phosphate [cytosol]

3. L glutamine reversible transport via proton symport (GLNt2r)
   L-Glutamine [extracellular space] + H+ [extracellular space] => L-Glutamine [cytosol] + H+ [cytosol]